# Degradation of aromatic compounds - Lactobacillus intestinalis
KEGG pathway liq01220
Organism: Lactobacillus intestinalis (Prokaryotes > Bacteria > Bacilli > Lactobacillus)
Genes are placed on KEGG's reference pathway by orthology. The organism may not use every step.
Class: Pathway map

[Reactions]
* 2-Hydroxymuconate <=> gamma-Oxalocrotonate (R03966, EC 5.3.2.6). Catalysed by 4-oxalocrotonate tautomerase: KBW87_03160.
* Acetaldehyde => Acetyl-CoA. Acetaldehyde + CoA + NAD+ <=> Acetyl-CoA + NADH + H+ (R00228, EC 1.2.1.10). Catalysed by acetaldehyde dehydrogenase / alcohol dehydrogenase: adhE (KBW87_06365).
* 2-Hydroxy-5-methyl-cis,cis-muconate <=> 2-Oxo-5-methyl-cis-muconate (R05389, EC 5.3.2.6). Catalysed by 4-oxalocrotonate tautomerase: KBW87_03160.
* 1-Hydroxymethylnaphthalene => 1-Naphthaldehyde. 1-Hydroxymethylnaphthalene + NAD+ <=> 1-Naphthaldehyde + NADH + H+ (R06917, EC 1.1.1.1). Catalysed by acetaldehyde dehydrogenase / alcohol dehydrogenase: adhE.
* (2-Naphthyl)methanol => 2-Naphthaldehyde. (2-Naphthyl)methanol + NAD+ <=> 2-Naphthaldehyde + NADH + H+ (R06927, EC 1.1.1.1). Catalysed by acetaldehyde dehydrogenase / alcohol dehydrogenase: adhE.
